A KEGG organism pathway
Organism: Gigantopelta aegis (peltospirid snail) (Eukaryotes > Animals > other Protostomes > Mollusks) (part 6 of 11)
Projected from a reference pathway through KEGG orthologs, so not all of it need apply to this organism.

Further reactions:
  Uridine <=> alpha-D-Ribose 1-phosphate. Uridine + Orthophosphate <=> Uracil + alpha-D-Ribose 1-phosphate (R01876, EC 2.4.2.3). Catalysed by uridine phosphorylase: 121366323, 121385477.
  Riboflavin <=> FMN. ATP + Riboflavin <=> ADP + FMN (R00549, EC 2.7.1.26). Catalysed by riboflavin kinase: 121373326.
  FMN <=> FAD. ATP + FMN <=> Diphosphate + FAD (R00161, EC 2.7.7.2). Catalysed by FAD synthetase: 121382026.
  5-Methoxy-2-methyl-3-(all-trans-polyprenyl)benzene-1,4-diol <=> 3-Demethylubiquinol. 5-Methoxy-2-methyl-3-(all-trans-polyprenyl)benzene-1,4-diol + Reduced acceptor + Oxygen <=> 3-Demethylubiquinol + Acceptor + H2O (R12067, EC 1.14.99.60). Catalysed by 3-demethoxyubiquinol 3-hydroxylase: 121378977.
  LL-2,6-Diaminoheptanedioate <=> meso-2,6-Diaminoheptanedioate (R02735, EC 5.1.1.7). Catalysed by diaminopimelate epimerase: 121380259.
  meso-2,6-Diaminoheptanedioate <=> L-Lysine. meso-2,6-Diaminoheptanedioate <=> L-Lysine + CO2 (R00451, EC 4.1.1.20). Catalysed by diaminopimelate decarboxylase: 121372561.
  L-Cystathionine <=> L-Homocysteine. L-Cystathionine + H2O <=> L-Homocysteine + Ammonia + Pyruvate (R01286, EC 4.4.1.13). Catalysed by kynurenine---oxoglutarate transaminase / cysteine-S-conjugate beta-lyase / glutamine---phenylpyruvate transaminase: 121384559.
  L-Homocysteine <=> L-Methionine. 5-Methyltetrahydrofolate + L-Homocysteine <=> Tetrahydrofolate + L-Methionine (R00946, EC 2.1.1.13). Catalysed by 5-methyltetrahydrofolate--homocysteine methyltransferase: 121371408.
  Cob(II)yrinate a,c diamide <=> Adenosyl cobyrinate a,c diamide. 2 ATP + 2 Cob(II)yrinate a,c diamide + [Reduced NADPH---hemoprotein reductase] <=> 2 Triphosphate + 2 Adenosyl cobyrinate a,c diamide + [Oxidized NADPH---hemoprotein reductase] (R12184, EC 2.5.1.17). Catalysed by cob(I)alamin adenosyltransferase: 121369006.
  5-Carboxy-2-pentenoyl-CoA <=> (3S)-3-Hydroxyadipyl-CoA. 5-Carboxy-2-pentenoyl-CoA + H2O <=> (3S)-3-Hydroxyadipyl-CoA (R06942, EC 4.2.1.17). Catalysed by enoyl-CoA hydratase: 121378856; enoyl-CoA hydratase / 3-hydroxyacyl-CoA dehydrogenase / 3,2-trans-enoyl-CoA isomerase: 121381196; enoyl-CoA hydratase / long-chain 3-hydroxyacyl-CoA dehydrogenase: 121374973.
  (3S)-3-Hydroxyadipyl-CoA <=> 3-Oxoadipyl-CoA. (3S)-3-Hydroxyadipyl-CoA + NAD+ <=> 3-Oxoadipyl-CoA + NADH + H+ (R06941, EC 1.1.1.35). Catalysed by 3-hydroxyacyl-CoA dehydrogenase: 121378589; enoyl-CoA hydratase / 3-hydroxyacyl-CoA dehydrogenase / 3,2-trans-enoyl-CoA isomerase: 121381196.
  Coproporphyrin III <=> Fe-coproporphyrin III. Fe-coproporphyrin III + 2 H+ <=> Coproporphyrin III + Fe2+ (R11329, EC 4.99.1.9). Catalysed by protoporphyrin/coproporphyrin ferrochelatase: 121372854.
  D-Fructose 6-phosphate <=> D-Mannose 6-phosphate. D-Mannose 6-phosphate <=> D-Fructose 6-phosphate (R00772, EC 5.3.1.8). Catalysed by mannose-6-phosphate isomerase: 121370980.
  L-Galactose <=> L-Galactono-1,4-lactone. L-Galactose + NAD+ <=> L-Galactono-1,4-lactone + NADH + H+ (R07675, EC 1.1.1.122). Catalysed by D-threo-aldose 1-dehydrogenase: 121381903.
  Oxaloacetate <=> L-Aspartate. L-Aspartate + 2-Oxoglutarate <=> Oxaloacetate + L-Glutamate (R00355, EC 2.6.1.1). Catalysed by aspartate aminotransferase, cytoplasmic: 121384155; aspartate aminotransferase, mitochondrial: 121388061.
  Pyruvate <=> L-Alanine. L-Alanine + 2-Oxoglutarate <=> Pyruvate + L-Glutamate (R00258, EC 2.6.1.2). Catalysed by alanine transaminase: 121367490, 121388008, 121388335.
  Glycine <=> 5-Aminolevulinate. Succinyl-CoA + Glycine <=> 5-Aminolevulinate + CoA + CO2 (R00830, EC 2.3.1.37). Catalysed by 5-aminolevulinate synthase: 121369046.
  L-Glutamate <=> N-Acetyl-L-glutamate. Acetyl-CoA + L-Glutamate <=> CoA + N-Acetyl-L-glutamate (R00259, EC 2.3.1.1). Catalysed by N-acetylglutamate synthase: 121387815.
  7,8-Dihydroneopterin 3'-triphosphate <=> 6-Carboxy-5,6,7,8-tetrahydropterin. 7,8-Dihydroneopterin 3'-triphosphate + H2O <=> 6-Carboxy-5,6,7,8-tetrahydropterin + Acetaldehyde + Triphosphate (R09959, EC 4.1.2.50). Catalysed by 6-pyruvoyltetrahydropterin/6-carboxytetrahydropterin synthase: 121377207.
  Acetate <=> Acetyl-CoA. ATP + Acetate + CoA <=> AMP + Diphosphate + Acetyl-CoA (R00235, EC 6.2.1.1). Catalysed by acetyl-CoA synthetase: 121371136, 121373941.
  2-Oxo-3-hydroxy-4-phosphobutanoate <=> O-Phospho-4-hydroxy-L-threonine. O-Phospho-4-hydroxy-L-threonine + 2-Oxoglutarate <=> 2-Oxo-3-hydroxy-4-phosphobutanoate + L-Glutamate (R05085, EC 2.6.1.52). Catalysed by phosphoserine aminotransferase: 121373684.
  Pyridoxine phosphate <=> Pyridoxal phosphate. Pyridoxine phosphate + Oxygen <=> Hydrogen peroxide + Pyridoxal phosphate (R00278, EC 1.4.3.5). Catalysed by pyridoxamine 5'-phosphate oxidase: 121382315.
  Phosphoenolpyruvate <=> 3-Phosphonopyruvate (R00661, EC 5.4.2.9). Catalysed by phosphoenolpyruvate phosphomutase: 121367841.
  Thiamin monophosphate <=> Thiamine. Thiamin monophosphate + H2O <=> Thiamine + Orthophosphate (R02135, EC 3.1.3.1, 3.1.3.2). Catalysed by alkaline phosphatase: 121367288, 121389854, 121390086, 121390154, 121390309, 121390313, 121390396; low molecular weight phosphotyrosine protein phosphatase: 121380702.
  Thiamine <=> Thiamin diphosphate. ATP + Thiamine <=> AMP + Thiamin diphosphate (R00619, EC 2.7.6.2). Catalysed by thiamine pyrophosphokinase: 121385482.
  L-Tryptophan <=> Tryptamine. L-Tryptophan <=> Tryptamine + CO2 (R00685, EC 4.1.1.105, 4.1.1.28). Catalysed by aromatic-L-amino-acid/L-tryptophan decarboxylase: 121383297.
  17alpha-Hydroxypregnenolone <=> 17alpha-Hydroxyprogesterone. 17alpha-Hydroxypregnenolone + NAD+ <=> 17alpha-Hydroxyprogesterone + NADH + H+ (R03327, EC 1.1.1.145, 5.3.3.1). Catalysed by 3beta-hydroxy-Delta5-steroid dehydrogenase / steroid Delta-isomerase: 121389292.
  17alpha-Hydroxyprogesterone <=> 5alpha-Pregnan-17alpha-ol-3,20-dione. 5alpha-Pregnan-17alpha-ol-3,20-dione + NADP+ <=> 17alpha-Hydroxyprogesterone + NADPH + H+ (R13215, EC 1.3.1.22). Catalysed by 3-oxo-5-alpha-steroid 4-dehydrogenase 1: 121372708.
  2-trans,6-trans-Farnesal <=> Farnesoic acid. 2-trans,6-trans-Farnesal + NAD+ + H2O <=> Farnesoic acid + NADH + H+ (R08146, EC 1.2.1.3). Catalysed by aldehyde dehydrogenase (NAD+): 121370656, 121384796, 121392171.
  Pregnenolone <=> Progesterone. Pregnenolone + NAD+ <=> Progesterone + NADH + H+ (R02216, EC 1.1.1.145, 5.3.3.1). Catalysed by 3beta-hydroxy-Delta5-steroid dehydrogenase / steroid Delta-isomerase: 121389292.
  5-Hydroxyisourate <=> 5-Hydroxy-2-oxo-4-ureido-2,5-dihydro-1H-imidazole-5-carboxylate. 5-Hydroxyisourate + H2O <=> 5-Hydroxy-2-oxo-4-ureido-2,5-dihydro-1H-imidazole-5-carboxylate (R06601, EC 3.5.2.17). Catalysed by 5-hydroxyisourate hydrolase: 121375201.
  L-Threonine <=> 2-Oxobutanoate. L-Threonine <=> 2-Oxobutanoate + Ammonia (R00996, EC 4.3.1.19). Catalysed by threonine dehydratase: 121375265; L-serine/L-threonine ammonia-lyase: 121390164.
  L-Cystathionine <=> L-Cysteine. L-Cystathionine + H2O <=> L-Cysteine + Ammonia + 2-Oxobutanoate (R01001, EC 4.4.1.1). Catalysed by cystathionine gamma-lyase: 121374218, 121376186, 121392218.
  L-Tyrosine <=> Tyramine. L-Tyrosine <=> Tyramine + CO2 (R00736, EC 4.1.1.28). Catalysed by aromatic-L-amino-acid/L-tryptophan decarboxylase: 121383297.
  Ammonia <=> L-Glutamine. ATP + L-Glutamate + Ammonia <=> ADP + Orthophosphate + L-Glutamine (R00253, EC 6.3.1.2). Catalysed by glutamine synthetase: 121383277.
  (2R)-3-Sulfolactate <=> 3-Sulfopyruvate. (2R)-3-Sulfolactate + NAD+ <=> 3-Sulfopyruvate + NADH + H+ (R07136, EC 1.1.1.37). Catalysed by malate dehydrogenase: 121370456, 121370457; malate dehydrogenase: 121367379.
  N-Acetylornithine <=> L-Ornithine. N-Acetylornithine + H2O <=> Acetate + L-Ornithine (R00669, EC 3.5.1.14). Catalysed by aminoacylase: 121368078, 121392474.
  L-Aspartate <=> beta-Alanine. L-Aspartate <=> beta-Alanine + CO2 (R00489, EC 4.1.1.11, 4.1.1.15). Catalysed by glutamate decarboxylase: 121385367; sulfinoalanine decarboxylase / aspartate 1-decarboxylase: 121367759, 121385004.
  Acetoacetate <=> (R)-3-Hydroxybutanoate. (R)-3-Hydroxybutanoate + NAD+ <=> Acetoacetate + NADH + H+ (R01361, EC 1.1.1.30). Catalysed by 3-hydroxybutyrate dehydrogenase: 121367916, 121375516, 121379286, 121379323, 121380130, 121380229.
  Spermine <=> 3-Aminopropanal. Spermine + Oxygen + H2O <=> Spermidine + 3-Aminopropanal + Hydrogen peroxide (R09076, EC 1.5.3.16, 1.5.3.17). Catalysed by spermine oxidase: 121382529, 121383830, 121383831; polyamine oxidase: 121382946, 121384616; polyamine oxidase: 121377312.
  3-Aminopropanal <=> beta-Alanine. 3-Aminopropanal + NAD+ + H2O <=> beta-Alanine + NADH + H+ (R00904, EC 1.2.1.3, 1.2.1.5). Catalysed by aldehyde dehydrogenase (NAD+): 121370656, 121384796, 121392171; aldehyde dehydrogenase (NAD(P)+): 121380507; aldehyde dehydrogenase family 9 member A1: 121381337; aldehyde dehydrogenase family 7 member A1: 121383301.
  S-(Hercyn-2-yl)-L-cysteine S-oxide <=> Ergothioneine. S-(Hercyn-2-yl)-L-cysteine S-oxide + Reduced acceptor <=> Ergothioneine + Pyruvate + Ammonia + Acceptor (R11023, EC 4.4.1.36). Catalysed by hercynylcysteine S-oxide lyase: 121384351.
  N-Acetyl-alpha-D-galactosamine 1-phosphate <=> UDP-N-acetyl-D-galactosamine. UTP + N-Acetyl-alpha-D-galactosamine 1-phosphate <=> Diphosphate + UDP-N-acetyl-D-galactosamine (R10183, EC 2.7.7.83). Catalysed by UDP-N-acetylglucosamine/UDP-N-acetylgalactosamine diphosphorylase: 121380743.
  Cortisol <=> Cortisone. Cortisol + NADP+ <=> Cortisone + NADPH + H+ (R02836, EC 1.1.1.146). Catalysed by corticosteroid 11-beta-dehydrogenase isozyme 1: 121372891.
  Glycerone <=> Glycerone phosphate. ATP + Glycerone <=> ADP + Glycerone phosphate (R01011, EC 2.7.1.29). Catalysed by triose/dihydroxyacetone kinase / FAD-AMP lyase (cyclizing): 121372400, 121372401.
  Guanidinoacetate <=> Creatine. S-Adenosyl-L-methionine + Guanidinoacetate <=> S-Adenosyl-L-homocysteine + Creatine (R01883, EC 2.1.1.2). Catalysed by guanidinoacetate N-methyltransferase: 121392167.
  (S)-Malate <=> Pyruvate + CO2. (S)-Malate + NADP+ <=> Pyruvate + CO2 + NADPH + H+ (R00216, EC 1.1.1.40). Catalysed by malate dehydrogenase (oxaloacetate-decarboxylating)(NADP+): 121370545, 121371750.
  Sulfate <=> Adenylyl sulfate. ATP + Sulfate <=> Diphosphate + Adenylyl sulfate (R00529, EC 2.7.7.4). Catalysed by 3'-phosphoadenosine 5'-phosphosulfate synthase: 121380177.
  Adenylyl sulfate <=> 3'-Phosphoadenylyl sulfate. ATP + Adenylyl sulfate <=> ADP + 3'-Phosphoadenylyl sulfate (R00509, EC 2.7.1.25). Catalysed by 3'-phosphoadenosine 5'-phosphosulfate synthase: 121380177.
  2,5-Dioxopentanoate <=> 2-Oxoglutarate. 2,5-Dioxopentanoate + NADP+ + H2O <=> 2-Oxoglutarate + NADPH + H+ (R00264, EC 1.2.1.3). Catalysed by aldehyde dehydrogenase (NAD+): 121370656, 121384796, 121392171.
  Phenylpyruvate <=> L-Phenylalanine. L-Phenylalanine + 2-Oxoglutarate <=> Phenylpyruvate + L-Glutamate (R00694, EC 2.6.1.1, 2.6.1.5). Catalysed by tyrosine aminotransferase: 121388859; aspartate aminotransferase, cytoplasmic: 121384155; aspartate aminotransferase, mitochondrial: 121388061.
  Calcidiol <=> Calcitriol. Calcidiol + 2 Reduced adrenal ferredoxin + 2 H+ + Oxygen <=> Calcitriol + Oxidized adrenal ferredoxin + H2O (R03610, EC 1.14.15.18). Catalysed by calcidiol 1-monooxygenase (25-hydroxyvitamin D3 1alpha-hydroxylase): 121389521.
  alpha-D-Glucose 6-phosphate <=> D-Glucose 1-phosphate. D-Glucose 1-phosphate <=> alpha-D-Glucose 6-phosphate (R00959, EC 5.4.2.2). Catalysed by phosphoglucomutase: 121375851; phosphoglucomutase / phosphopentomutase: 121376392.
  L-Glutamate 5-semialdehyde <=> L-Glutamate. L-Glutamate 5-semialdehyde + NADP+ + H2O <=> L-Glutamate + NADPH + H+ (R13148, EC 1.2.1.88). Catalysed by 1-pyrroline-5-carboxylate dehydrogenase: 121390665.
  UDP-glucuronate <=> UDP-D-xylose. UDP-glucuronate <=> UDP-D-xylose + CO2 (R01384, EC 4.1.1.35). Catalysed by UDP-glucuronate decarboxylase: 121392528.
  myo-Inositol <=> D-Glucuronate. myo-Inositol + Oxygen <=> D-Glucuronate + H2O (R01184, EC 1.13.99.1). Catalysed by inositol oxygenase: 121387777, 121392161.
  N-Acetyl-D-glucosamine <=> N-Acetyl-D-glucosamine 6-phosphate. ATP + N-Acetyl-D-glucosamine <=> ADP + N-Acetyl-D-glucosamine 6-phosphate (R01201, EC 2.7.1.59). Catalysed by N-acetylglucosamine kinase: 121383731.
  O-Acetyl-L-serine + Hydrogen sulfide <=> L-Cysteine. O-Acetyl-L-serine + Hydrogen sulfide <=> L-Cysteine + Acetate (R00897, EC 2.5.1.47). Catalysed by cysteine synthase: 121390203.
  L-Ornithine <=> Putrescine. L-Ornithine <=> Putrescine + CO2 (R00670, EC 4.1.1.17). Catalysed by ornithine decarboxylase: 121374082, 121377314, 121378016, 121392434.
  N-Acylsphingosine <=> Glucosylceramide. UDP-glucose + N-Acylsphingosine <=> UDP + Glucosylceramide (R01497, EC 2.4.1.80). Catalysed by ceramide glucosyltransferase: 121367878, 121375754, 121380197.
  Lc3Cer <=> Paragloboside. UDP-D-galactose + Lc3Cer <=> UDP + Paragloboside (R05977, EC 2.4.1.275, 2.4.1.-). Catalysed by beta-1,4-galactosyltransferase 3: 121372623, 121377278; beta-1,4-galactosyltransferase 4: 121388902.
  UDP-alpha-D-galactose <=> UDP-alpha-D-galactofuranose (R00505, EC 5.4.99.9). Catalysed by UDP-galactopyranose mutase: 121373694.
  Hexadecanoic acid <=> Palmitoyl-CoA. ATP + Hexadecanoic acid + CoA <=> AMP + Palmitoyl-CoA + Diphosphate (R01280, EC 6.2.1.3). Catalysed by long-chain-fatty-acid---CoA ligase: 121374671, 121376880, 121378613, 121378906, 121379290, 121379969; long-chain-fatty-acid---CoA ligase: 121387085, 121391886.
  Ubiquinone + NADH + H+ => Ubiquinol + NAD+. Ubiquinone + NADH + H+ + 4 H+ <=> Ubiquinol + NAD+ + 4 H+ (R11945, EC 7.1.1.2). Catalysed by NADH dehydrogenase (ubiquinone) Fe-S protein 1: 121380675; NADH dehydrogenase (ubiquinone) Fe-S protein 2: 121386391; NADH dehydrogenase (ubiquinone) Fe-S protein 3: 121388578; NADH dehydrogenase (ubiquinone) Fe-S protein 7: 121378538, 121391767; NADH dehydrogenase (ubiquinone) Fe-S protein 8: 121367968; NADH dehydrogenase (ubiquinone) flavoprotein 2: 121388879.
  Ubiquinone + Succinate <=> Ubiquinol + Fumarate (R13223, EC 1.3.5.1). Catalysed by succinate dehydrogenase (ubiquinone) flavoprotein subunit: 121377442; succinate dehydrogenase (ubiquinone) iron-sulfur subunit: 121389895, 121392209.
  D-Ribose 5-phosphate <=> 5-Phospho-alpha-D-ribose 1-diphosphate. ATP + D-Ribose 5-phosphate <=> AMP + 5-Phospho-alpha-D-ribose 1-diphosphate (R01049, EC 2.7.6.1). Catalysed by ribose-phosphate pyrophosphokinase: 121374878.
  (Glc)3 (GlcNAc)2 (Man)9 (PP-Dol)1 + Protein asparagine <=> Dolichyl diphosphate + (Glc)3 (GlcNAc)2 (Man)9 (Asn)1. Protein asparagine + G00008 <=> Dolichyl diphosphate + G00009 (R05976, EC 2.4.99.18). Catalysed by dolichyl-diphosphooligosaccharide---protein glycosyltransferase: 121376850, 121385006; dolichyl-diphosphooligosaccharide---protein glycosyltransferase subunit 1 (ribophorin I): 121367601; dolichyl-diphosphooligosaccharide---protein glycosyltransferase subunit 2 (ribophorin II): 121377524; dolichyl-diphosphooligosaccharide---protein glycosyltransferase subunit DAD1/OST2: 121388567; dolichyl-diphosphooligosaccharide---protein glycosyltransferase subunit DDOST/WBP1: 121390134.
  ADP + Orthophosphate <=> ATP + H2O. ATP + H2O <=> ADP + Orthophosphate (R00086, EC 3.6.1.15, 3.6.1.5). Catalysed by apyrase: 121384607; nucleoside-triphosphatase: 121370953.
  D-Ribose 5-phosphate + D-Glyceraldehyde 3-phosphate + L-Glutamine <=> Pyridoxal phosphate. D-Ribose 5-phosphate + D-Glyceraldehyde 3-phosphate + L-Glutamine <=> Pyridoxal phosphate + L-Glutamate + 3 H2O + Orthophosphate (R10089, EC 4.3.3.6). Catalysed by pyridoxal 5'-phosphate synthase pdxS subunit: 121381006; pyridoxal 5'-phosphate synthase pdxT subunit: 121381008.
  Malonyl-[acyl-carrier protein] + Hexadecanoyl-[acp] <=> 3-Oxostearoyl-[acp]. Hexadecanoyl-[acp] + Malonyl-[acyl-carrier protein] <=> 3-Oxostearoyl-[acp] + Acyl-carrier protein + CO2 (R07762, EC 2.3.1.179, 2.3.1.199). Catalysed by 3-oxoacyl-[acyl-carrier-protein] synthase II: 121367747; elongation of very long chain fatty acids protein 6: 121380000.
  Octanoyl-[acp] <=> Octanoic acid. Octanoyl-[acp] + H2O <=> Acyl-carrier protein + Octanoic acid (R08157, EC 3.1.2.21). Catalysed by medium-chain acyl-[acyl-carrier-protein] hydrolase: 121384619.
  Decanoyl-[acp] <=> Decanoic acid. Decanoyl-[acp] + H2O <=> Acyl-carrier protein + Decanoic acid (R08158, EC 3.1.2.21). Catalysed by medium-chain acyl-[acyl-carrier-protein] hydrolase: 121384619.
  Tetradecanoyl-[acp] <=> Tetradecanoic acid. Tetradecanoyl-[acp] + H2O <=> Acyl-carrier protein + Tetradecanoic acid (R08159, EC 3.1.2.14). Catalysed by fatty acid synthase, animal type: 121378992, 121387861.
  Hexadecanoyl-[acp] <=> Hexadecanoic acid. Hexadecanoyl-[acp] + H2O <=> Acyl-carrier protein + Hexadecanoic acid (R01706, EC 2.3.1.85). Catalysed by fatty acid synthase, animal type: 121378992, 121387861.
  Hexadecanoic acid <=> Palmitoyl-CoA. Palmitoyl-CoA + H2O <=> CoA + Hexadecanoic acid (R01274, EC 3.1.2.2, 3.1.2.22). Catalysed by palmitoyl-protein thioesterase: 121375373, 121384229; acyl-coenzyme A thioesterase 7: 121392620.
  Palmitoyl-CoA + Retinol <=> CoA + Retinyl palmitate (R02367, EC 2.3.1.76). Catalysed by diacylglycerol O-acyltransferase 1: 121387998.
  Links Retinyl palmitate and Hexadecanoic acid + Retinol. Retinyl palmitate + H2O <=> Retinol + Hexadecanoic acid (R02368, EC 3.1.1.-). Catalysed by patatin-like phospholipase domain-containing protein 4: 121367856.
  Retinol <=> Retinal. Retinol + NAD+ <=> Retinal + NADH + H+ (R02124, EC 1.1.1.1, 1.1.1.105). Catalysed by S-(hydroxymethyl)glutathione dehydrogenase / alcohol dehydrogenase: 121378868; retinol dehydrogenase 16: 121382106, 121382366; all-trans-retinol dehydrogenase (NAD+): 121377269, 121377350, 121377522.
  Retinal <=> Retinoate. Retinal + NAD+ + H2O <=> Retinoate + NADH + H+ (R02123, EC 1.2.1.36). Catalysed by retinal dehydrogenase: 121370067, 121379933, 121380841.
  Retinoate <=> all-trans-4-Hydroxyretinoic acid. Retinoate + [Reduced NADPH---hemoprotein reductase] + Oxygen <=> all-trans-4-Hydroxyretinoic acid + [Oxidized NADPH---hemoprotein reductase] + H2O (R08392, EC 1.14.14.1). Catalysed by cytochrome P450 family 1 subfamily A1: 121368990; cytochrome P450 family 3 subfamily A: 121372980, 121376062, 121379748, 121381936.
  Links Retinol and Retinyl ester. Acyl-CoA + Retinol <=> CoA + Retinyl ester (R02366, EC 2.3.1.76). Catalysed by diacylglycerol O-acyltransferase 1: 121387998.
  11-cis-Retinol <=> 11-cis-Retinyl palmitate. Palmitoyl-CoA + 11-cis-Retinol <=> CoA + 11-cis-Retinyl palmitate (R08381, EC 2.3.1.76). Catalysed by diacylglycerol O-acyltransferase 1: 121387998.
  Retinol <=> Retinal. Retinol + NADP+ <=> Retinal + NADPH + H+ (R08379, EC 1.1.1.300). Catalysed by short-chain dehydrogenase/reductase 3: 121390291; dehydrogenase/reductase SDR family member 4: 121390889; retinol dehydrogenase 12: 121371590; retinol dehydrogenase 13: 121366915, 121382248.
  CoA <=> Acyl-carrier protein. CoA + Apo-[acyl-carrier protein] <=> Adenosine 3',5'-bisphosphate + Acyl-carrier protein (R01625, EC 2.7.8.-). Catalysed by 4'-phosphopantetheinyl transferase: 121374296.
  Acetyl-CoA <=> Malonyl-CoA. Malonyl-CoA <=> Acetyl-CoA + CO2 (R00233, EC 4.1.1.9). Catalysed by malonyl-CoA decarboxylase: 121371846.
  Malonyl-CoA <=> Very-long-chain 3-oxoacyl-CoA. Very-long-chain acyl-CoA + Malonyl-CoA <=> Very-long-chain 3-oxoacyl-CoA + CO2 + CoA (R10825, EC 2.3.1.199). Catalysed by elongation of very long chain fatty acids protein 6: 121380000; elongation of very long chain fatty acids protein 5: 121375052; elongation of very long chain fatty acids protein 4: 121374260, 121376280, 121379297, 121380673, 121381012; elongation of very long chain fatty acids protein 7: 121375142.
  Acetoacetyl-CoA <=> Acetoacetate. Succinyl-CoA + Acetoacetate <=> Succinate + Acetoacetyl-CoA (R00410, EC 2.8.3.5). Catalysed by 3-oxoacid CoA-transferase: 121374081, 121374194, 121375738.
  Acetoacetyl-CoA <=> Acetoacetate. ATP + Acetoacetate + CoA <=> AMP + Diphosphate + Acetoacetyl-CoA (R01357, EC 6.2.1.16). Catalysed by acetoacetyl-CoA synthetase: 121369362.
  Cholesterol <=> Cholesterol sulfate. Cholesterol + Sulfate <=> Cholesterol sulfate + H2O (R08941, EC 3.1.6.2). Catalysed by steryl-sulfatase: 121370867.
  Cholesterol <=> 7-Dehydrocholesterol. Cholesterol + Oxygen + NADH + H+ <=> 7-Dehydrocholesterol + NAD+ + 2 H2O (R11007, EC 1.14.19.21). Catalysed by cholesterol 7-desaturase: 121382624, 121384285.
  Cholesterol <=> 7-Dehydrocholesterol. Cholesterol + Oxygen + NADPH + H+ <=> 7-Dehydrocholesterol + NADP+ + 2 H2O (R11008, EC 1.14.19.21). Catalysed by cholesterol 7-desaturase: 121382624, 121384285.
  Episterol <=> 5,7,24(28)-Ergostatrienol. Episterol + 2 Ferrocytochrome b5 + Oxygen + 2 H+ <=> 5,7,24(28)-Ergostatrienol + 2 Ferricytochrome b5 + 2 H2O (R07505). Catalysed by Delta7-sterol 5-desaturase: 121386508.
  24-Methylenecholesterol <=> 24-epi-Campesterol. 24-Methylenecholesterol + NADPH + H+ <=> 24-epi-Campesterol + NADP+ (R11096, EC 1.3.1.-). Catalysed by Delta24-sterol reductase: 121375292.
  Carnosine <=> beta-Alanyl-N(pi)-methyl-L-histidine. S-Adenosyl-L-methionine + Carnosine <=> S-Adenosyl-L-homocysteine + beta-Alanyl-N(pi)-methyl-L-histidine (R02144, EC 2.1.1.22). Catalysed by carnosine N-methyltransferase: 121373339.
  beta-Alanine <=> Carnosine. Carnosine + H2O <=> beta-Alanine + L-Histidine (R01166, EC 3.4.13.18). Catalysed by cytosolic nonspecific dipeptidase: 121382039.
  3-Oxopropanoate <=> beta-Alanine. beta-Alanine + 2-Oxoglutarate <=> 3-Oxopropanoate + L-Glutamate (R00908, EC 2.6.1.19). Catalysed by 4-aminobutyrate aminotransferase / (S)-3-amino-2-methylpropionate transaminase: 121378370, 121378729.
  Propanoyl-CoA <=> (S)-Methylmalonyl-CoA. (S)-Methylmalonyl-CoA <=> Propanoyl-CoA + CO2 (R00923, EC 4.1.1.-). Catalysed by ethylmalonyl-CoA/methylmalonyl-CoA decarboxylase: 121375161.
  Methylmalonate <=> (R)-Methylmalonyl-CoA. Methylmalonate + CoA + ATP <=> (R)-Methylmalonyl-CoA + AMP + Diphosphate (R03383, EC 6.2.1.-). Catalysed by malonyl-CoA/methylmalonyl-CoA synthetase: 121388950.
  Propanoyl-CoA <=> 2-Methylacetoacetyl-CoA. Propanoyl-CoA + Acetyl-CoA <=> CoA + 2-Methylacetoacetyl-CoA (R00927, EC 2.3.1.16). Catalysed by acetyl-CoA acyltransferase 2: 121380802; acetyl-CoA acyltransferase: 121374974; acetyl-CoA acyltransferase 1: 121380634.
  Propanoyl-CoA <=> Enzyme N6-(S-propyldihydrolipoyl)lysine. Propanoyl-CoA + Enzyme N6-(dihydrolipoyl)lysine <=> CoA + Enzyme N6-(S-propyldihydrolipoyl)lysine (R10998, EC 2.3.1.168). Catalysed by 2-oxoisovalerate dehydrogenase E2 component (dihydrolipoyl transacylase): 121376269.
  2,5-Dichloro-4-oxohex-2-enedioate <=> 2,5-Dichloro-carboxymethylenebut-2-en-4-olide. 2,5-Dichloro-carboxymethylenebut-2-en-4-olide + H2O <=> 2,5-Dichloro-4-oxohex-2-enedioate (R06835, EC 3.1.1.45). Catalysed by carboxymethylenebutenolidase: 121377351.
  L-Glutamate <=> L-Glutamine. L-Glutamine + H2O <=> L-Glutamate + Ammonia (R00256, EC 3.5.1.2, 6.3.5.5). Catalysed by glutaminase: 121377109, 121377719; carbamoyl-phosphate synthase / aspartate carbamoyltransferase / dihydroorotase: 121374889.
  2-Oxoglutaramate <=> 2-Oxoglutarate. 2-Oxoglutaramate + H2O <=> 2-Oxoglutarate + Ammonia (R00269, EC 3.5.1.3). Catalysed by omega-amidase: 121386569.
  2-Oxoglutarate <=> L-Glutamate. 2 L-Glutamate + NAD+ <=> L-Glutamine + 2-Oxoglutarate + NADH + H+ (R00093, EC 1.4.1.14). Catalysed by glutamate synthase (NADH): 121371892.
  L-Glutamate <=> (S)-1-Pyrroline-5-carboxylate. (S)-1-Pyrroline-5-carboxylate + NAD+ + 2 H2O <=> L-Glutamate + NADH + H+ (R00707, EC 1.2.1.88). Catalysed by 1-pyrroline-5-carboxylate dehydrogenase: 121390665.
  2-Oxoglutarate <=> L-Glutamate. L-Glutamate + NAD+ + H2O <=> 2-Oxoglutarate + Ammonia + NADH + H+ (R00243, EC 1.4.1.3). Catalysed by glutamate dehydrogenase (NAD(P)+): 121378525.
  Glycine + 2-Oxoglutarate <=> Glyoxylate + L-Glutamate. Glycine + H2O + Oxygen <=> Glyoxylate + Ammonia + Hydrogen peroxide (R00366, EC 1.4.3.3). Catalysed by D-amino-acid oxidase: 121375113.
  Glyoxylate <=> Glycolate. Glycolate + NADP+ <=> Glyoxylate + NADPH + H+ (R00465, EC 1.1.1.79). Catalysed by glyoxylate/hydroxypyruvate reductase: 121375557, 121385068, 121389959.
  Glyoxylate <=> (4R)-4-Hydroxy-2-oxoglutarate. (4R)-4-Hydroxy-2-oxoglutarate <=> Pyruvate + Glyoxylate (R00471, EC 4.1.3.16). Catalysed by 4-hydroxy-2-oxoglutarate aldolase: 121383851.
  (4R)-4-Hydroxy-2-oxoglutarate <=> L-erythro-4-Hydroxyglutamate. L-erythro-4-Hydroxyglutamate + 2-Oxoglutarate <=> (4R)-4-Hydroxy-2-oxoglutarate + L-Glutamate (R05052, EC 2.6.1.1). Catalysed by aspartate aminotransferase, cytoplasmic: 121384155; aspartate aminotransferase, mitochondrial: 121388061.
  L-erythro-4-Hydroxyglutamate <=> L-1-Pyrroline-3-hydroxy-5-carboxylate. L-1-Pyrroline-3-hydroxy-5-carboxylate + NAD+ + 2 H2O <=> L-erythro-4-Hydroxyglutamate + NADH + H+ (R04444, EC 1.2.1.88). Catalysed by 1-pyrroline-5-carboxylate dehydrogenase: 121390665.
  L-erythro-4-Hydroxyglutamate <=> L-1-Pyrroline-3-hydroxy-5-carboxylate. L-1-Pyrroline-3-hydroxy-5-carboxylate + NADP+ + 2 H2O <=> L-erythro-4-Hydroxyglutamate + NADPH + H+ (R04445, EC 1.2.1.88). Catalysed by 1-pyrroline-5-carboxylate dehydrogenase: 121390665.
  L-erythro-4-Hydroxyglutamate <=> L-4-Hydroxyglutamate semialdehyde. L-erythro-4-Hydroxyglutamate + NADH + H+ <=> L-4-Hydroxyglutamate semialdehyde + NAD+ + H2O (R05051, EC 1.2.1.88). Catalysed by 1-pyrroline-5-carboxylate dehydrogenase: 121390665.
  L-Serine + Glyoxylate <=> Glycine + Hydroxypyruvate. L-Serine + Pyruvate <=> Hydroxypyruvate + L-Alanine (R00585, EC 2.6.1.51). Catalysed by alanine-glyoxylate transaminase / serine-glyoxylate transaminase / serine-pyruvate transaminase: 121389760.
  Pyridoxine <=> Pyridoxine phosphate. ATP + Pyridoxine <=> ADP + Pyridoxine phosphate (R01909, EC 2.7.1.35). Catalysed by pyridoxine kinase: 121370591.
  Pyridoxine <=> Pyridoxine phosphate. Pyridoxine + Orthophosphate <=> Pyridoxine phosphate + H2O (R01911, EC 3.1.3.74). Catalysed by pyridoxal phosphate phosphatase PHOSPHO2: 121380536.
  Hydroxypyruvate <=> 2-Hydroxy-3-oxopropanoate (R01394, EC 5.3.1.22). Catalysed by hydroxypyruvate isomerase: 121376318.
  Glycine <=> L-2-Amino-3-oxobutanoic acid. Acetyl-CoA + Glycine <=> CoA + L-2-Amino-3-oxobutanoic acid (R00371, EC 2.3.1.29). Catalysed by glycine C-acetyltransferase: 121380619, 121391469.
  Glycine <=> L-Threonine. L-Threonine <=> Glycine + Acetaldehyde (R00751, EC 4.1.2.48). Catalysed by threonine aldolase: 121378210.
  L-Threonine <=> L-2-Amino-3-oxobutanoic acid. L-Threonine + NAD+ <=> L-2-Amino-3-oxobutanoic acid + NADH + H+ (R01465, EC 1.1.1.103). Catalysed by threonine 3-dehydrogenase: 121373878, 121391230.
  D-Aspartate <=> Oxaloacetate. D-Aspartate + H2O + Oxygen <=> Oxaloacetate + Ammonia + Hydrogen peroxide (R00359, EC 1.4.3.1). Catalysed by D-aspartate oxidase: 121388458, 121391610.
  Acetate <=> Acetyl adenylate. ATP + Acetate <=> Diphosphate + Acetyl adenylate (R00316, EC 6.2.1.1). Catalysed by acetyl-CoA synthetase: 121371136, 121373941.
  Acetyl adenylate <=> Acetyl-CoA. Acetyl adenylate + CoA <=> AMP + Acetyl-CoA (R00236, EC 6.2.1.1). Catalysed by acetyl-CoA synthetase: 121371136, 121373941.
  Acetaldehyde <=> Acetate. Acetaldehyde + NAD+ + H2O <=> Acetate + NADH + H+ (R00710, EC 1.2.1.3). Catalysed by aldehyde dehydrogenase (NAD+): 121370656, 121384796, 121392171; aldehyde dehydrogenase family 9 member A1: 121381337; aldehyde dehydrogenase family 7 member A1: 121383301.
  Acetaldehyde <=> Acetate. Acetaldehyde + NADP+ + H2O <=> Acetate + NADPH + H+ (R00711, EC 1.2.1.5). Catalysed by aldehyde dehydrogenase (NAD(P)+): 121380507.
  Pyruvate <=> (R)-Lactate. (R)-Lactate + 2 Ferricytochrome c <=> Pyruvate + 2 Ferrocytochrome c + 2 H+ (R00197, EC 1.1.2.4). Catalysed by D-lactate dehydrogenase (cytochrome): 121388370, 121391906.
  Acetyl phosphate <=> Acetate. Acetyl phosphate + H2O <=> Acetate + Orthophosphate (R00317, EC 3.6.1.7). Catalysed by acylphosphatase: 121371416, 121372681.
  Pyruvate <=> Acetyl-CoA. Pyruvate + CoA + NAD+ <=> Acetyl-CoA + CO2 + NADH + H+ (R00209, EC 1.2.1.104). Catalysed by pyruvate dehydrogenase E1 component subunit alpha: 121370833; pyruvate dehydrogenase E1 component subunit beta: 121369049; dihydrolipoyl dehydrogenase: 121369109; pyruvate dehydrogenase E2 component (dihydrolipoyllysine-residue acetyltransferase): 121377660.
  Pyruvate <=> L-Cysteine. L-Cysteine + H2O <=> Hydrogen sulfide + Pyruvate + Ammonia (R00782, EC 4.4.1.1, 4.4.1.13). Catalysed by kynurenine---oxoglutarate transaminase / cysteine-S-conjugate beta-lyase / glutamine---phenylpyruvate transaminase: 121384559; cystathionine gamma-lyase: 121374218, 121376186, 121392218.
  L-Cystine <=> Thiocysteine. L-Cystine + H2O <=> Pyruvate + Ammonia + Thiocysteine (R02408, EC 4.4.1.1, 4.4.1.13). Catalysed by kynurenine---oxoglutarate transaminase / cysteine-S-conjugate beta-lyase / glutamine---phenylpyruvate transaminase: 121384559; cystathionine gamma-lyase: 121374218, 121376186, 121392218.
  L-Cysteate <=> 3-Sulfopyruvate. L-Cysteate + 2-Oxoglutarate <=> 3-Sulfopyruvate + L-Glutamate (R02433, EC 2.6.1.1). Catalysed by aspartate aminotransferase, cytoplasmic: 121384155; aspartate aminotransferase, mitochondrial: 121388061.
  Pyruvate <=> Mercaptopyruvate. Mercaptopyruvate + Thioredoxin <=> Hydrogen sulfide + Pyruvate + Thioredoxin disulfide (R03105, EC 2.8.1.2). Catalysed by thiosulfate/3-mercaptopyruvate sulfurtransferase: 121371263, 121371264, 121379211, 121379213, 121390993, 121391017.
  D-Cysteine <=> Pyruvate. D-Cysteine + H2O <=> Hydrogen sulfide + Ammonia + Pyruvate (R01874, EC 4.4.1.15). Catalysed by D-cysteine desulfhydrase: 121374257.
  3-Sulfinylpyruvate <=> 3-Sulfino-L-alanine. 3-Sulfino-L-alanine + 2-Oxoglutarate <=> 3-Sulfinylpyruvate + L-Glutamate (R02619, EC 2.6.1.1). Catalysed by aspartate aminotransferase, cytoplasmic: 121384155; aspartate aminotransferase, mitochondrial: 121388061.
  3-Sulfino-L-alanine <=> L-Cysteine. L-Cysteine + Oxygen <=> 3-Sulfino-L-alanine (R00893, EC 1.13.11.20). Catalysed by cysteine dioxygenase: 121373708, 121373727.
  L-Cysteine + [Enzyme]-cysteine <=> [Enzyme]-S-sulfanylcysteine. [Enzyme]-cysteine + L-Cysteine <=> [Enzyme]-S-sulfanylcysteine + L-Alanine (R07460, EC 2.8.1.7). Catalysed by cysteine desulfurase: 121388361, 121391158.

Name of this pathway: Metabolic pathways - Gigantopelta aegis (peltospirid snail)
KEGG pathway gae01100
